# Biosynthesis of secondary metabolites - Corynebacterium lactis (part 1 of 2)
KEGG pathway clw01110
Organism: Corynebacterium lactis (Prokaryotes > Bacteria > Actinomycetota > Corynebacterium)
Genes are placed on KEGG's reference pathway by orthology. The organism may not use every step.
Class: Pathway map

Valine/isoleucine biosynthesis, pyruvate => valine / 2-oxobutanoate => isoleucine (module M00019, complete in this genome):
1. Pyruvate <=> (S)-2-Acetolactate. (S)-2-Acetolactate + CO2 <=> 2 Pyruvate (R00226, EC 2.2.1.6). Catalysed by acetolactate synthase I/II/III large subunit: CLAC_04795, CLAC_08215; acetolactate synthase I/III small subunit: CLAC_04800.
2. (S)-2-Acetolactate <=> 3-Hydroxy-3-methyl-2-oxobutanoic acid (R05071, EC 1.1.1.86). Catalysed by ketol-acid reductoisomerase: CLAC_04805.
3. 3-Hydroxy-3-methyl-2-oxobutanoic acid <=> (R)-2,3-Dihydroxy-3-methylbutanoate. (R)-2,3-Dihydroxy-3-methylbutanoate + NADP+ <=> 3-Hydroxy-3-methyl-2-oxobutanoic acid + NADPH + H+ (R04440, EC 1.1.1.86). Catalysed by ketol-acid reductoisomerase: CLAC_04805.
* Alternative to steps 2-3: (S)-2-Acetolactate => (R)-2,3-Dihydroxy-3-methylbutanoate. (R)-2,3-Dihydroxy-3-methylbutanoate + NADP+ <=> (S)-2-Acetolactate + NADPH + H+ (R04439, EC 1.1.1.86). Catalysed by ketol-acid reductoisomerase: CLAC_04805.
4. (R)-2,3-Dihydroxy-3-methylbutanoate <=> 3-Methyl-2-oxobutanoic acid. (R)-2,3-Dihydroxy-3-methylbutanoate <=> 3-Methyl-2-oxobutanoic acid + H2O (R04441, EC 4.2.1.9). Catalysed by dihydroxy-acid dehydratase: CLAC_04780.
5. 3-Methyl-2-oxobutanoic acid <=> L-Valine. L-Valine + 2-Oxoglutarate <=> 3-Methyl-2-oxobutanoic acid + L-Glutamate (R01214, EC 2.6.1.42). Catalysed by branched-chain amino acid aminotransferase: CLAC_08080.
6. New starting compound: 2-Oxobutanoate <=> (S)-2-Aceto-2-hydroxybutanoate. Pyruvate + 2-Oxobutanoate <=> (S)-2-Aceto-2-hydroxybutanoate + CO2 (R08648, EC 2.2.1.6). Catalysed by acetolactate synthase I/II/III large subunit: CLAC_04795, CLAC_08215; acetolactate synthase I/III small subunit: CLAC_04800.
7. (S)-2-Aceto-2-hydroxybutanoate <=> (R)-3-Hydroxy-3-methyl-2-oxopentanoate (R05069, EC 1.1.1.86). Catalysed by ketol-acid reductoisomerase: CLAC_04805.
8. (R)-3-Hydroxy-3-methyl-2-oxopentanoate <=> (R)-2,3-Dihydroxy-3-methylpentanoate. (R)-2,3-Dihydroxy-3-methylpentanoate + NADP+ <=> (R)-3-Hydroxy-3-methyl-2-oxopentanoate + NADPH + H+ (R05068, EC 1.1.1.86). Catalysed by ketol-acid reductoisomerase: CLAC_04805.
9. (R)-2,3-Dihydroxy-3-methylpentanoate <=> (S)-3-Methyl-2-oxopentanoic acid. (R)-2,3-Dihydroxy-3-methylpentanoate <=> (S)-3-Methyl-2-oxopentanoic acid + H2O (R05070, EC 4.2.1.9). Catalysed by dihydroxy-acid dehydratase: CLAC_04780.
10. (S)-3-Methyl-2-oxopentanoic acid <=> L-Isoleucine. L-Isoleucine + 2-Oxoglutarate <=> (S)-3-Methyl-2-oxopentanoic acid + L-Glutamate (R02199, EC 2.6.1.42). Catalysed by branched-chain amino acid aminotransferase: CLAC_08080.

Siroheme biosynthesis, glutamyl-tRNA => siroheme (module M00846, complete in this genome):
1. L-Glutamyl-tRNA(Glu) <=> (S)-4-Amino-5-oxopentanoate. L-Glutamyl-tRNA(Glu) + NADPH + H+ <=> (S)-4-Amino-5-oxopentanoate + tRNA(Glu) + NADP+ (R04109, EC 1.2.1.70). Catalysed by glutamyl-tRNA reductase: CLAC_01420.
2. (S)-4-Amino-5-oxopentanoate <=> 5-Aminolevulinate. 5-Aminolevulinate <=> (S)-4-Amino-5-oxopentanoate (R02272, EC 5.4.3.8). Catalysed by glutamate-1-semialdehyde 2,1-aminomutase: CLAC_01455, CLAC_08705.
3. 5-Aminolevulinate <=> Porphobilinogen. 2 5-Aminolevulinate <=> Porphobilinogen + 2 H2O (R00036, EC 4.2.1.24). Catalysed by porphobilinogen synthase: CLAC_01435.
4. Porphobilinogen <=> Hydroxymethylbilane. 4 Porphobilinogen + H2O <=> Hydroxymethylbilane + 4 Ammonia (R00084, EC 2.5.1.61). Catalysed by hydroxymethylbilane synthase: CLAC_01425.
5. Hydroxymethylbilane <=> Uroporphyrinogen III. Hydroxymethylbilane <=> Uroporphyrinogen III + H2O (R03165, EC 4.2.1.75). Catalysed by uroporphyrinogen III methyltransferase / synthase: CLAC_01430.
6. Uroporphyrinogen III <=> Precorrin 2. 2 S-Adenosyl-L-methionine + Uroporphyrinogen III <=> 2 S-Adenosyl-L-homocysteine + Precorrin 2 (R03194, EC 2.1.1.107). Catalysed by uroporphyrin-III C-methyltransferase / precorrin-2 dehydrogenase / sirohydrochlorin ferrochelatase: CLAC_05290; uroporphyrinogen III methyltransferase / synthase: CLAC_01430.
7. Precorrin 2 <=> Sirohydrochlorin. Precorrin 2 + NAD+ <=> Sirohydrochlorin + NADH + H+ (R03947, EC 1.3.1.76). Catalysed by uroporphyrin-III C-methyltransferase / precorrin-2 dehydrogenase / sirohydrochlorin ferrochelatase: CLAC_05290.
8. Sirohydrochlorin <=> Siroheme. Siroheme + 2 H+ <=> Fe2+ + Sirohydrochlorin (R02864, EC 4.99.1.4). Catalysed by uroporphyrin-III C-methyltransferase / precorrin-2 dehydrogenase / sirohydrochlorin ferrochelatase: CLAC_05290.

C5 isoprenoid biosynthesis, mevalonate pathway (module M00095, complete in this genome):
1. Acetyl-CoA <=> Acetoacetyl-CoA. 2 Acetyl-CoA <=> CoA + Acetoacetyl-CoA (R00238, EC 2.3.1.9). Catalysed by acetyl-CoA C-acetyltransferase: CLAC_02660, CLAC_10390, CLAC_11660.
2. Acetoacetyl-CoA + Acetyl-CoA <=> (S)-3-Hydroxy-3-methylglutaryl-CoA. (S)-3-Hydroxy-3-methylglutaryl-CoA + CoA <=> Acetyl-CoA + H2O + Acetoacetyl-CoA (R01978, EC 2.3.3.10). Catalysed by hydroxymethylglutaryl-CoA synthase: CLAC_02250.
3. (S)-3-Hydroxy-3-methylglutaryl-CoA <=> (R)-Mevalonate. (R)-Mevalonate + CoA + 2 NADP+ <=> (S)-3-Hydroxy-3-methylglutaryl-CoA + 2 NADPH + 2 H+ (R02082, EC 1.1.1.34). Catalysed by hydroxymethylglutaryl-CoA reductase (NADPH): CLAC_02245.
4. (R)-Mevalonate <=> (R)-5-Phosphomevalonate. ATP + (R)-Mevalonate <=> ADP + (R)-5-Phosphomevalonate (R02245, EC 2.7.1.36). Catalysed by mevalonate kinase: CLAC_02230.
5. (R)-5-Phosphomevalonate <=> (R)-5-Diphosphomevalonate. ATP + (R)-5-Phosphomevalonate <=> ADP + (R)-5-Diphosphomevalonate (R03245, EC 2.7.4.2). Catalysed by phosphomevalonate kinase: CLAC_02240.
6. (R)-5-Diphosphomevalonate <=> Isopentenyl diphosphate. ATP + (R)-5-Diphosphomevalonate <=> ADP + Orthophosphate + Isopentenyl diphosphate + CO2 (R01121, EC 4.1.1.33). Catalysed by diphosphomevalonate decarboxylase: CLAC_02235.
7. Isopentenyl diphosphate <=> Dimethylallyl diphosphate (R01123, EC 5.3.3.2). Catalysed by isopentenyl-diphosphate Delta-isomerase: CLAC_02225.

Glyoxylate cycle (module M00012, complete in this genome):
1. Acetyl-CoA + Oxaloacetate <=> Citrate. Citrate + CoA <=> Acetyl-CoA + H2O + Oxaloacetate (R00351, EC 2.3.3.1). Catalysed by citrate synthase: gltA (CLAC_10015).
2. Citrate <=> cis-Aconitate. Citrate <=> cis-Aconitate + H2O (R01325, EC 4.2.1.3). Catalysed by aconitate hydratase: CLAC_06300.
3. cis-Aconitate <=> Isocitrate. Isocitrate <=> cis-Aconitate + H2O (R01900, EC 4.2.1.3). Catalysed by aconitate hydratase: CLAC_06300.
4. Isocitrate <=> Glyoxylate. Isocitrate <=> Succinate + Glyoxylate (R00479, EC 4.1.3.1). Catalysed by isocitrate/methylisocitrate lyase: CLAC_01240.
5. Acetyl-CoA + Glyoxylate <=> (S)-Malate. (S)-Malate + CoA <=> Acetyl-CoA + H2O + Glyoxylate (R00472, EC 2.3.3.9). Catalysed by malate synthase: CLAC_01245, CLAC_01275.
6. (S)-Malate <=> Oxaloacetate. (S)-Malate + NAD+ <=> Oxaloacetate + NADH + H+ (R00342, EC 1.1.1.37). Catalysed by malate dehydrogenase: CLAC_03650.

Threonine biosynthesis, aspartate => homoserine => threonine (module M00018, complete in this genome):
1. L-Aspartate <=> 4-Phospho-L-aspartate. ATP + L-Aspartate <=> ADP + 4-Phospho-L-aspartate (R00480, EC 2.7.2.4). Catalysed by aspartate kinase: CLAC_00865.
2. 4-Phospho-L-aspartate <=> L-Aspartate 4-semialdehyde. L-Aspartate 4-semialdehyde + Orthophosphate + NADP+ <=> 4-Phospho-L-aspartate + NADPH + H+ (R02291, EC 1.2.1.11). Catalysed by aspartate-semialdehyde dehydrogenase: CLAC_00870.
3. L-Aspartate 4-semialdehyde <=> L-Homoserine. L-Homoserine + NAD+ <=> L-Aspartate 4-semialdehyde + NADH + H+ (R01773, EC 1.1.1.3). Catalysed by homoserine dehydrogenase: CLAC_04520. Alternatively: L-Homoserine + NADP+ <=> L-Aspartate 4-semialdehyde + NADPH + H+ (R01775, EC 1.1.1.3). Catalysed by homoserine dehydrogenase: CLAC_04520.
4. L-Homoserine <=> O-Phospho-L-homoserine. ATP + L-Homoserine <=> ADP + O-Phospho-L-homoserine (R01771, EC 2.7.1.39). Catalysed by homoserine kinase: CLAC_04525.
5. O-Phospho-L-homoserine <=> L-Threonine. O-Phospho-L-homoserine + H2O <=> L-Threonine + Orthophosphate (R01466, EC 4.2.3.1). Catalysed by threonine synthase: CLAC_08210.

Lycopene biosynthesis, geranylgeranyl-PP => lycopene (module M00097, complete in this genome):
1. Geranylgeranyl diphosphate <=> Prephytoene diphosphate. 2 Geranylgeranyl diphosphate <=> Diphosphate + Prephytoene diphosphate (R02065, EC 2.5.1.32). Catalysed by 15-cis-phytoene synthase: CLAC_07950.
2. Prephytoene diphosphate <=> 15-cis-Phytoene. Prephytoene diphosphate <=> Diphosphate + 15-cis-Phytoene (R04218, EC 2.5.1.32). Catalysed by 15-cis-phytoene synthase: CLAC_07950.
3. 15-cis-Phytoene <=> 15,9'-dicis-Phytofluene. Reaction R09653. No gene is listed for this step.
4. 15,9'-dicis-Phytofluene <=> 9,15,9'-tricis-zeta-Carotene. Reaction R09654. No gene is listed for this step.
5. 9,15,9'-tricis-zeta-Carotene <=> 9,9'-dicis-zeta-Carotene. Reaction R09655. No gene is listed for this step.
6. 9,9'-dicis-zeta-Carotene <=> 7,9,9'-tricis-Neurosporene. Reaction R09656. No gene is listed for this step.
7. 7,9,9'-tricis-Neurosporene <=> 7,9,7',9'-tetracis-Lycopene. Reaction R09658. No gene is listed for this step.
8. 7,9,7',9'-tetracis-Lycopene <=> Lycopene. Reaction R07512. No gene is listed for this step.
9. From the product of step 2: 15-cis-Phytoene <=> all-trans-Phytofluene. 15-cis-Phytoene + Acceptor <=> all-trans-Phytofluene + Reduced acceptor (R09692, EC 1.3.99.28, 1.3.99.29, 1.3.99.31). Catalysed by phytoene desaturase: CLAC_07940.
10. all-trans-Phytofluene <=> all-trans-zeta-Carotene. all-trans-Phytofluene + Acceptor <=> all-trans-zeta-Carotene + Reduced acceptor (R04787, EC 1.3.99.28, 1.3.99.29, 1.3.99.31). Catalysed by phytoene desaturase: CLAC_07940.
11. all-trans-zeta-Carotene <=> all-trans-Neurosporene. all-trans-zeta-Carotene + Reduced acceptor + Oxygen <=> all-trans-Neurosporene + 2 H2O + Acceptor (R04798, EC 1.3.99.26, 1.3.99.28, 1.3.99.31). Catalysed by phytoene desaturase: CLAC_07940.
12. all-trans-Neurosporene <=> Lycopene. all-trans-Neurosporene + Reduced acceptor + Oxygen <=> Lycopene + Acceptor + 2 H2O (R04800, EC 1.3.99.26, 1.3.99.31). Catalysed by phytoene desaturase: CLAC_07940.

Pantothenate biosynthesis, valine/L-aspartate => pantothenate (module M00119, complete in this genome):
1. L-Valine <=> 3-Methyl-2-oxobutanoic acid. Reaction R01214 (CLAC_08080), as in step 5 of module M00019.
2. 3-Methyl-2-oxobutanoic acid <=> 2-Dehydropantoate. 5,10-Methylenetetrahydrofolate + 3-Methyl-2-oxobutanoic acid + H2O <=> Tetrahydrofolate + 2-Dehydropantoate (R01226, EC 2.1.2.11). Catalysed by 3-methyl-2-oxobutanoate hydroxymethyltransferase: CLAC_08240.
3. 2-Dehydropantoate <=> (R)-Pantoate. (R)-Pantoate + NADP+ <=> 2-Dehydropantoate + NADPH + H+ (R02472, EC 1.1.1.169). Catalysed by 2-dehydropantoate 2-reductase: CLAC_08170.
4. New starting compound: L-Aspartate <=> beta-Alanine. L-Aspartate <=> beta-Alanine + CO2 (R00489, EC 4.1.1.11). Catalysed by aspartate 1-decarboxylase: CLAC_10820.
5. (R)-Pantoate + beta-Alanine <=> Pantothenate. ATP + (R)-Pantoate + beta-Alanine <=> AMP + Diphosphate + Pantothenate (R02473, EC 6.3.2.1). Catalysed by pantoate--beta-alanine ligase: CLAC_10825.

Leucine biosynthesis, 2-oxoisovalerate => 2-oxoisocaproate (module M00432, complete in this genome):
1. 3-Methyl-2-oxobutanoic acid + Acetyl-CoA <=> alpha-Isopropylmalate. alpha-Isopropylmalate + CoA <=> Acetyl-CoA + 3-Methyl-2-oxobutanoic acid + H2O (R01213, EC 2.3.3.13). Catalysed by 2-isopropylmalate synthase: CLAC_00845.
2. alpha-Isopropylmalate <=> (2R,3S)-3-Isopropylmalate. alpha-Isopropylmalate <=> 2-Isopropylmaleate + H2O (R03968, EC 4.2.1.33). Catalysed by 3-isopropylmalate/(R)-2-methylmalate dehydratase large subunit: CLAC_04980; 3-isopropylmalate/(R)-2-methylmalate dehydratase small subunit: CLAC_04985. Then: (2R,3S)-3-Isopropylmalate <=> 2-Isopropylmaleate + H2O (R04001, EC 4.2.1.33). Catalysed by 3-isopropylmalate/(R)-2-methylmalate dehydratase large subunit: CLAC_04980; 3-isopropylmalate/(R)-2-methylmalate dehydratase small subunit: CLAC_04985.
3. (2R,3S)-3-Isopropylmalate => 4-Methyl-2-oxopentanoate. (2R,3S)-3-Isopropylmalate + NAD+ <=> (2S)-2-Isopropyl-3-oxosuccinate + NADH + H+ (R04426, EC 1.1.1.85). Catalysed by 3-isopropylmalate dehydrogenase: CLAC_04835. Then: 4-Methyl-2-oxopentanoate + CO2 <=> (2S)-2-Isopropyl-3-oxosuccinate (R01652). Non-enzymatic.

dTDP-L-Rha biosynthesis, Glc-1P => dTDP-L-Rha (module M00793, complete in this genome):
1. D-Glucose 1-phosphate <=> dTDP-glucose. dTTP + D-Glucose 1-phosphate <=> Diphosphate + dTDP-glucose (R02328, EC 2.7.7.24). Catalysed by glucose-1-phosphate thymidylyltransferase: CLAC_01495.
2. dTDP-glucose <=> dTDP-4-oxo-6-deoxy-D-glucose. dTDP-glucose <=> dTDP-4-oxo-6-deoxy-D-glucose + H2O (R06513, EC 4.2.1.46). Catalysed by dTDP-glucose 4,6-dehydratase: CLAC_01485.
3. dTDP-4-oxo-6-deoxy-D-glucose <=> dTDP-4-dehydro-beta-L-rhamnose (R06514, EC 5.1.3.13). Catalysed by dTDP-4-dehydrorhamnose 3,5-epimerase: CLAC_01490.
4. dTDP-4-dehydro-beta-L-rhamnose <=> dTDP-L-rhamnose. dTDP-L-rhamnose + NADP+ <=> dTDP-4-dehydro-beta-L-rhamnose + NADPH + H+ (R02777, EC 1.1.1.133). Catalysed by dTDP-4-dehydrorhamnose reductase: CLAC_02750.

C10-C20 isoprenoid biosynthesis, bacteria (module M00364, complete in this genome):
1. Dimethylallyl diphosphate + Isopentenyl diphosphate <=> Geranyl diphosphate. Dimethylallyl diphosphate + Isopentenyl diphosphate <=> Diphosphate + Geranyl diphosphate (R01658, EC 2.5.1.1). Catalysed by geranylgeranyl diphosphate synthase, type I: CLAC_07935.
2. Geranyl diphosphate + Isopentenyl diphosphate <=> trans,trans-Farnesyl diphosphate. Geranyl diphosphate + Isopentenyl diphosphate <=> Diphosphate + trans,trans-Farnesyl diphosphate (R02003, EC 2.5.1.10). Catalysed by geranylgeranyl diphosphate synthase, type I: CLAC_07935.
3. trans,trans-Farnesyl diphosphate + Isopentenyl diphosphate <=> Geranylgeranyl diphosphate. trans,trans-Farnesyl diphosphate + Isopentenyl diphosphate <=> Diphosphate + Geranylgeranyl diphosphate (R02061, EC 2.5.1.29). Catalysed by geranylgeranyl diphosphate synthase, type I: CLAC_07935.

Cysteine biosynthesis, serine => cysteine (module M00021, complete in this genome):
1. L-Serine <=> O-Acetyl-L-serine. L-Serine + Acetyl-CoA <=> O-Acetyl-L-serine + CoA (R00586, EC 2.3.1.30). Catalysed by serine O-acetyltransferase: CLAC_10155.
2. O-Acetyl-L-serine + Hydrogen sulfide <=> L-Cysteine. O-Acetyl-L-serine + Hydrogen sulfide <=> L-Cysteine + Acetate (R00897, EC 2.5.1.47). Catalysed by cysteine synthase: CLAC_10150.

Histidine biosynthesis, PRPP => histidine (module M00026, partly present):
1. 5-Phospho-alpha-D-ribose 1-diphosphate <=> 1-(5-Phospho-D-ribosyl)-ATP. 1-(5-Phospho-D-ribosyl)-ATP + Diphosphate <=> ATP + 5-Phospho-alpha-D-ribose 1-diphosphate (R01071, EC 2.4.2.17). Catalysed by ATP phosphoribosyltransferase: CLAC_06445.
2. 1-(5-Phospho-D-ribosyl)-ATP <=> Phosphoribosyl-AMP. Reaction R04035. No gene is listed for this step.
3. Phosphoribosyl-AMP <=> 5-(5-Phospho-D-ribosylaminoformimino)-1-(5-phosphoribosyl)-imidazole-4-carboxamide. Phosphoribosyl-AMP + H2O <=> 5-(5-Phospho-D-ribosylaminoformimino)-1-(5-phosphoribosyl)-imidazole-4-carboxamide (R04037, EC 3.5.4.19). Catalysed by phosphoribosyl-AMP cyclohydrolase: CLAC_07570.
4. 5-(5-Phospho-D-ribosylaminoformimino)-1-(5-phosphoribosyl)-imidazole-4-carboxamide <=> N-(5'-Phospho-D-1'-ribulosylformimino)-5-amino-1-(5''-phospho-D-ribosyl)-4-imidazolecarboxamide (R04640, EC 5.3.1.16). Catalysed by phosphoribosyl isomerase A: CLAC_07585.
5. N-(5'-Phospho-D-1'-ribulosylformimino)-5-amino-1-(5''-phospho-D-ribosyl)-4-imidazolecarboxamide <=> D-erythro-1-(Imidazol-4-yl)glycerol 3-phosphate. N-(5'-Phospho-D-1'-ribulosylformimino)-5-amino-1-(5''-phospho-D-ribosyl)-4-imidazolecarboxamide + L-Glutamine <=> D-erythro-1-(Imidazol-4-yl)glycerol 3-phosphate + 1-(5'-Phosphoribosyl)-5-amino-4-imidazolecarboxamide + L-Glutamate (R04558, EC 4.3.2.10). Catalysed by imidazole glycerol-phosphate synthase subunit HisF: CLAC_07575; imidazole glycerol-phosphate synthase subunit HisH: CLAC_07590.
6. D-erythro-1-(Imidazol-4-yl)glycerol 3-phosphate <=> 3-(Imidazol-4-yl)-2-oxopropyl phosphate. D-erythro-1-(Imidazol-4-yl)glycerol 3-phosphate <=> 3-(Imidazol-4-yl)-2-oxopropyl phosphate + H2O (R03457, EC 4.2.1.19). Catalysed by imidazoleglycerol-phosphate dehydratase: CLAC_07610.
7. 3-(Imidazol-4-yl)-2-oxopropyl phosphate <=> L-Histidinol phosphate. L-Histidinol phosphate + 2-Oxoglutarate <=> 3-(Imidazol-4-yl)-2-oxopropyl phosphate + L-Glutamate (R03243, EC 2.6.1.9). Catalysed by histidinol-phosphate aminotransferase: CLAC_00600, CLAC_07615, CLAC_08290.
8. L-Histidinol phosphate <=> L-Histidinol. L-Histidinol phosphate + H2O <=> L-Histidinol + Orthophosphate (R03013, EC 3.1.3.15). Catalysed by histidinol-phosphatase: CLAC_09115.
9. L-Histidinol <=> L-Histidinal. L-Histidinol + NAD+ <=> L-Histidinal + NADH + H+ (R03012, EC 1.1.1.23). Catalysed by histidinol dehydrogenase: CLAC_07620.
10. L-Histidinal <=> L-Histidine. L-Histidinal + H2O + NAD+ <=> L-Histidine + NADH + H+ (R01163, EC 1.1.1.23). Catalysed by histidinol dehydrogenase: CLAC_07620.

Heme biosynthesis, plants and bacteria, glutamate => heme (module M00121, partly present):
1. L-Glutamate <=> L-Glutamyl-tRNA(Glu). tRNA(Glu) + L-Glutamate + ATP <=> L-Glutamyl-tRNA(Glu) + Diphosphate + AMP (R05578, EC 6.1.1.17). Catalysed by glutamyl-tRNA synthetase: CLAC_00700, CLAC_04880.
2. L-Glutamyl-tRNA(Glu) <=> (S)-4-Amino-5-oxopentanoate. Reaction R04109 (CLAC_01420), as in step 1 of module M00846.
3. (S)-4-Amino-5-oxopentanoate <=> 5-Aminolevulinate. Reaction R02272 (CLAC_01455, CLAC_08705), as in step 2 of module M00846.
4. 5-Aminolevulinate <=> Porphobilinogen. Reaction R00036 (CLAC_01435), as in step 3 of module M00846.
5. Porphobilinogen <=> Hydroxymethylbilane. Reaction R00084 (CLAC_01425), as in step 4 of module M00846.
6. Hydroxymethylbilane <=> Uroporphyrinogen III. Reaction R03165 (CLAC_01430), as in step 5 of module M00846.
7. Uroporphyrinogen III <=> Coproporphyrinogen III. Uroporphyrinogen III <=> Coproporphyrinogen III + 4 CO2 (R03197, EC 4.1.1.37). Catalysed by uroporphyrinogen decarboxylase: CLAC_05745.
8. Coproporphyrinogen III <=> Protoporphyrinogen IX. Reaction R03220 or R06895. No gene is listed for this step.
9. Protoporphyrinogen IX <=> Protoporphyrin. Protoporphyrinogen IX + 3 Oxygen <=> Protoporphyrin + 3 Hydrogen peroxide (R03222, EC 1.3.3.4). Catalysed by protoporphyrinogen/coproporphyrinogen III oxidase: CLAC_05750.
10. Protoporphyrin <=> Heme. Protoporphyrin + Fe2+ <=> Heme + 2 H+ (R00310, EC 4.98.1.1). Catalysed by protoporphyrin/coproporphyrin ferrochelatase: CLAC_06330.

Riboflavin biosynthesis, plants and bacteria, GTP => riboflavin/FMN/FAD (module M00125, partly present):
1. GTP <=> 2,5-Diamino-6-(5-phospho-D-ribosylamino)pyrimidin-4(3H)-one. GTP + 4 H2O <=> Formate + 2,5-Diamino-6-(5-phospho-D-ribosylamino)pyrimidin-4(3H)-one + 2 Orthophosphate (R00425, EC 3.5.4.25). Catalysed by 3,4-dihydroxy 2-butanone 4-phosphate synthase / GTP cyclohydrolase II: CLAC_06115.
2. 2,5-Diamino-6-(5-phospho-D-ribosylamino)pyrimidin-4(3H)-one <=> 5-Amino-6-(5'-phosphoribosylamino)uracil. 2,5-Diamino-6-(5-phospho-D-ribosylamino)pyrimidin-4(3H)-one + H2O <=> 5-Amino-6-(5'-phosphoribosylamino)uracil + Ammonia (R03459, EC 3.5.4.26). Catalysed by diaminohydroxyphosphoribosylaminopyrimidine deaminase / 5-amino-6-(5-phosphoribosylamino)uracil reductase: CLAC_06105.
3. 5-Amino-6-(5'-phosphoribosylamino)uracil <=> 5-Amino-6-(5'-phospho-D-ribitylamino)uracil. 5-Amino-6-(5'-phospho-D-ribitylamino)uracil + NADP+ <=> 5-Amino-6-(5'-phosphoribosylamino)uracil + NADPH + H+ (R03458, EC 1.1.1.193). Catalysed by diaminohydroxyphosphoribosylaminopyrimidine deaminase / 5-amino-6-(5-phosphoribosylamino)uracil reductase: CLAC_06105.
4. 5-Amino-6-(5'-phospho-D-ribitylamino)uracil <=> 5-Amino-6-(1-D-ribitylamino)uracil. Reaction R07280. No gene is listed for this step.
5. New starting compound: D-Ribulose 5-phosphate <=> L-3,4-Dihydroxybutan-2-one 4-phosphate. D-Ribulose 5-phosphate <=> L-3,4-Dihydroxybutan-2-one 4-phosphate + Formate (R07281, EC 4.1.99.12). Catalysed by 3,4-dihydroxy 2-butanone 4-phosphate synthase / GTP cyclohydrolase II: CLAC_06115.
6. 5-Amino-6-(1-D-ribitylamino)uracil + L-3,4-Dihydroxybutan-2-one 4-phosphate <=> 6,7-Dimethyl-8-(D-ribityl)lumazine. 5-Amino-6-(1-D-ribitylamino)uracil + L-3,4-Dihydroxybutan-2-one 4-phosphate <=> 6,7-Dimethyl-8-(D-ribityl)lumazine + 2 H2O + Orthophosphate (R04457, EC 2.5.1.78). Catalysed by 6,7-dimethyl-8-ribityllumazine synthase: CLAC_06120.
7. 6,7-Dimethyl-8-(D-ribityl)lumazine <=> Riboflavin. 2 6,7-Dimethyl-8-(D-ribityl)lumazine <=> Riboflavin + 5-Amino-6-(1-D-ribitylamino)uracil (R00066, EC 2.5.1.9). Catalysed by riboflavin synthase: CLAC_06110.
8. Riboflavin <=> FMN. ATP + Riboflavin <=> ADP + FMN (R00549, EC 2.7.1.26). Catalysed by riboflavin kinase / FMN adenylyltransferase: CLAC_05365.
9. FMN <=> FAD. ATP + FMN <=> Diphosphate + FAD (R00161, EC 2.7.7.2). Catalysed by riboflavin kinase / FMN adenylyltransferase: CLAC_05365.

Menaquinone biosynthesis, chorismate (+ polyprenyl-PP) => menaquinol (module M00116, partly present):
1. Chorismate <=> Isochorismate (R01717, EC 5.4.4.2). Catalysed by isochorismate synthase: CLAC_04860.
2. Isochorismate <=> 2-Succinyl-5-enolpyruvyl-6-hydroxy-3-cyclohexene-1-carboxylate. Isochorismate + 2-Oxoglutarate <=> 2-Succinyl-5-enolpyruvyl-6-hydroxy-3-cyclohexene-1-carboxylate + CO2 (R08165, EC 2.2.1.9). Catalysed by 2-succinyl-5-enolpyruvyl-6-hydroxy-3-cyclohexene-1-carboxylate synthase: CLAC_01675.
3. 2-Succinyl-5-enolpyruvyl-6-hydroxy-3-cyclohexene-1-carboxylate <=> (1R,6R)-6-Hydroxy-2-succinylcyclohexa-2,4-diene-1-carboxylate. Reaction R08166. No gene is listed for this step.
4. (1R,6R)-6-Hydroxy-2-succinylcyclohexa-2,4-diene-1-carboxylate <=> 2-Succinylbenzoate. 2-Succinylbenzoate + H2O <=> (1R,6R)-6-Hydroxy-2-succinylcyclohexa-2,4-diene-1-carboxylate (R04031, EC 4.2.1.113). Catalysed by o-succinylbenzoate synthase: CLAC_01665.
5. 2-Succinylbenzoate <=> 2-Succinylbenzoyl-CoA. ATP + 2-Succinylbenzoate + CoA <=> AMP + Diphosphate + 2-Succinylbenzoyl-CoA (R04030, EC 6.2.1.26). Catalysed by o-succinylbenzoate---CoA ligase: CLAC_01520.
6. 2-Succinylbenzoyl-CoA <=> 1,4-Dihydroxy-2-naphthoyl-CoA. 2-Succinylbenzoyl-CoA <=> 1,4-Dihydroxy-2-naphthoyl-CoA + H2O (R07263, EC 4.1.3.36). Catalysed by naphthoate synthase: CLAC_01660.
7. 1,4-Dihydroxy-2-naphthoyl-CoA <=> 1,4-Dihydroxy-2-naphthoate. 1,4-Dihydroxy-2-naphthoyl-CoA + H2O <=> 1,4-Dihydroxy-2-naphthoate + CoA (R07262, EC 3.1.2.28). Catalysed by 1,4-dihydroxy-2-naphthoyl-CoA hydrolase: CLAC_01265, CLAC_06655.
8. 1,4-Dihydroxy-2-naphthoate + all-trans-Polyprenyl diphosphate <=> Demethylmenaquinol. all-trans-Polyprenyl diphosphate + 1,4-Dihydroxy-2-naphthoate <=> Demethylmenaquinol + Diphosphate + CO2 (R10757, EC 2.5.1.74). Catalysed by 1,4-dihydroxy-2-naphthoate polyprenyltransferase: CLAC_01515.
9. Demethylmenaquinol <=> Menaquinol. Demethylmenaquinol + S-Adenosyl-L-methionine <=> Menaquinol + S-Adenosyl-L-homocysteine (R09736, EC 2.1.1.163). Catalysed by demethylmenaquinone methyltransferase / 2-methoxy-6-polyprenyl-1,4-benzoquinol methylase: CLAC_01690.

Lysine biosynthesis, DAP aminotransferase pathway, aspartate => lysine (module M00527, partly present):
1. L-Aspartate <=> 4-Phospho-L-aspartate. Reaction R00480 (CLAC_00865), as in step 1 of module M00018.
2. 4-Phospho-L-aspartate <=> L-Aspartate 4-semialdehyde. Reaction R02291 (CLAC_00870), as in step 2 of module M00018.
3. L-Aspartate 4-semialdehyde <=> (2S,4S)-4-Hydroxy-2,3,4,5-tetrahydrodipicolinate. L-Aspartate 4-semialdehyde + Pyruvate <=> (2S,4S)-4-Hydroxy-2,3,4,5-tetrahydrodipicolinate + H2O (R10147, EC 4.3.3.7). Catalysed by 4-hydroxy-tetrahydrodipicolinate synthase: CLAC_05415.
4. (2S,4S)-4-Hydroxy-2,3,4,5-tetrahydrodipicolinate <=> 2,3,4,5-Tetrahydrodipicolinate. 2,3,4,5-Tetrahydrodipicolinate + NAD+ + H2O <=> (2S,4S)-4-Hydroxy-2,3,4,5-tetrahydrodipicolinate + NADH + H+ (R04198, EC 1.17.1.8). Catalysed by 4-hydroxy-tetrahydrodipicolinate reductase: CLAC_05405. Alternatively: 2,3,4,5-Tetrahydrodipicolinate + NADP+ + H2O <=> (2S,4S)-4-Hydroxy-2,3,4,5-tetrahydrodipicolinate + NADPH + H+ (R04199, EC 1.17.1.8). Catalysed by 4-hydroxy-tetrahydrodipicolinate reductase: CLAC_05405.
5. 2,3,4,5-Tetrahydrodipicolinate <=> LL-2,6-Diaminoheptanedioate. Reaction R07613. No gene is listed for this step.
6. LL-2,6-Diaminoheptanedioate <=> meso-2,6-Diaminoheptanedioate (R02735, EC 5.1.1.7). Catalysed by diaminopimelate epimerase: CLAC_05515.
7. meso-2,6-Diaminoheptanedioate <=> L-Lysine. meso-2,6-Diaminoheptanedioate <=> L-Lysine + CO2 (R00451, EC 4.1.1.20). Catalysed by diaminopimelate decarboxylase: CLAC_04515.

Shikimate pathway, phosphoenolpyruvate + erythrose-4P => chorismate (module M00022, partly present):
1. Phosphoenolpyruvate + D-Erythrose 4-phosphate <=> 2-Dehydro-3-deoxy-D-arabino-heptonate 7-phosphate. Phosphoenolpyruvate + D-Erythrose 4-phosphate + H2O <=> 2-Dehydro-3-deoxy-D-arabino-heptonate 7-phosphate + Orthophosphate (R01826, EC 2.5.1.54). Catalysed by 3-deoxy-7-phosphoheptulonate synthase: CLAC_07965, CLAC_08910.
2. 2-Dehydro-3-deoxy-D-arabino-heptonate 7-phosphate <=> 3-Dehydroquinate. 2-Dehydro-3-deoxy-D-arabino-heptonate 7-phosphate <=> 3-Dehydroquinate + Orthophosphate (R03083, EC 4.2.3.4). Catalysed by 3-dehydroquinate synthase: CLAC_06000.
3. 3-Dehydroquinate <=> 3-Dehydroshikimate. 3-Dehydroquinate <=> 3-Dehydroshikimate + H2O (R03084, EC 4.2.1.10). Catalysed by 3-dehydroquinate dehydratase II: CLAC_06005.
4. 3-Dehydroshikimate <=> Shikimate. Reaction R02413. No gene is listed for this step.
5. Shikimate <=> Shikimate 3-phosphate. ATP + Shikimate <=> ADP + Shikimate 3-phosphate (R02412, EC 2.7.1.71). Catalysed by shikimate kinase: CLAC_05995.
6. Shikimate 3-phosphate <=> 5-O-(1-Carboxyvinyl)-3-phosphoshikimate. Phosphoenolpyruvate + Shikimate 3-phosphate <=> Orthophosphate + 5-O-(1-Carboxyvinyl)-3-phosphoshikimate (R03460, EC 2.5.1.19). Catalysed by 3-phosphoshikimate 1-carboxyvinyltransferase: CLAC_02880.
7. 5-O-(1-Carboxyvinyl)-3-phosphoshikimate <=> Chorismate. 5-O-(1-Carboxyvinyl)-3-phosphoshikimate <=> Chorismate + Orthophosphate (R01714, EC 4.2.3.5). Catalysed by chorismate synthase: CLAC_05990.

Tryptophan biosynthesis, chorismate => tryptophan (module M00023, partly present):
1. Chorismate <=> Anthranilate. Chorismate + Ammonia <=> Anthranilate + Pyruvate + H2O (R00985, EC 4.1.3.27). Catalysed by anthranilate synthase component I: CLAC_07560. Alternatively: Chorismate + L-Glutamine <=> Anthranilate + Pyruvate + L-Glutamate (R00986, EC 4.1.3.27). Catalysed by anthranilate synthase component I: CLAC_07560.
2. Anthranilate <=> N-(5-Phospho-D-ribosyl)anthranilate. N-(5-Phospho-D-ribosyl)anthranilate + Diphosphate <=> Anthranilate + 5-Phospho-alpha-D-ribose 1-diphosphate (R01073, EC 2.4.2.18). Catalysed by anthranilate phosphoribosyltransferase: CLAC_08005.
3. N-(5-Phospho-D-ribosyl)anthranilate <=> 1-(2-Carboxyphenylamino)-1-deoxy-D-ribulose 5-phosphate (R03509, EC 5.3.1.24). Catalysed by phosphoribosyl isomerase A: CLAC_07585.
4. 1-(2-Carboxyphenylamino)-1-deoxy-D-ribulose 5-phosphate <=> Indoleglycerol phosphate. 1-(2-Carboxyphenylamino)-1-deoxy-D-ribulose 5-phosphate <=> Indoleglycerol phosphate + CO2 + H2O (R03508, EC 4.1.1.48). Catalysed by indole-3-glycerol phosphate synthase: CLAC_07550.
5. Indoleglycerol phosphate <=> L-Tryptophan. L-Serine + Indoleglycerol phosphate <=> L-Tryptophan + D-Glyceraldehyde 3-phosphate + H2O (R02722, EC 4.2.1.20). Catalysed by tryptophan synthase alpha chain: CLAC_07540; tryptophan synthase beta chain: CLAC_07545.

Trehalose biosynthesis, D-glucose-1P => trehalose (module M00565, partly present):
1. D-Glucose 1-phosphate <=> ADP-glucose. ATP + D-Glucose 1-phosphate <=> Diphosphate + ADP-glucose (R00948, EC 2.7.7.27). Catalysed by glucose-1-phosphate adenylyltransferase: CLAC_04280.
2. ADP-glucose <=> Amylose. Reaction R02421. No gene is listed for this step.
3. Amylose <=> Starch (R02110, EC 2.4.1.18). Catalysed by 1,4-alpha-glucan branching enzyme: CLAC_04645.
4. Starch <=> Maltodextrin. Starch + n H2O <=> (n+1) Maltodextrin (R11261, EC 3.2.1.68). Catalysed by isoamylase: CLAC_07700.
5. Maltodextrin <=> 1-alpha-D-[(1->4)-alpha-D-Glucosyl](n-1)-alpha-D-glucopyranoside (R01824, EC 5.4.99.15). Catalysed by (1->4)-alpha-D-glucan 1-alpha-D-glucosylmutase: CLAC_07715.
6. 1-alpha-D-[(1->4)-alpha-D-Glucosyl](n-1)-alpha-D-glucopyranoside <=> alpha,alpha-Trehalose. 1-alpha-D-[(1->4)-alpha-D-Glucosyl](n-1)-alpha-D-glucopyranoside + H2O <=> alpha,alpha-Trehalose + Maltodextrin (R11256, EC 3.2.1.141). Catalysed by maltooligosyltrehalose trehalohydrolase: CLAC_07740.

Ornithine-ammonia cycle (module M00978, partly present):
1. Ammonia <=> L-Glutamine. ATP + L-Glutamate + Ammonia <=> ADP + Orthophosphate + L-Glutamine (R00253, EC 6.3.1.2). Catalysed by glutamine synthetase: CLAC_08125, CLAC_08235.
2. L-Glutamine <=> Carbamoyl phosphate. 2 ATP + L-Glutamine + HCO3- + H2O <=> 2 ADP + Orthophosphate + L-Glutamate + Carbamoyl phosphate (R00575, EC 6.3.5.5). Catalysed by carbamoyl-phosphate synthase large subunit: CLAC_06045; carbamoyl-phosphate synthase small subunit: CLAC_06040.
3. Carbamoyl phosphate <=> L-Citrulline. Carbamoyl phosphate + L-Ornithine <=> Orthophosphate + L-Citrulline (R01398, EC 2.1.3.3). Catalysed by ornithine carbamoyltransferase: CLAC_07030.
4. L-Citrulline <=> N-(L-Arginino)succinate. ATP + L-Citrulline + L-Aspartate <=> AMP + Diphosphate + N-(L-Arginino)succinate (R01954, EC 6.3.4.5). Catalysed by argininosuccinate synthase: CLAC_07020.
5. N-(L-Arginino)succinate <=> L-Arginine. N-(L-Arginino)succinate <=> Fumarate + L-Arginine (R01086, EC 4.3.2.1). Catalysed by argininosuccinate lyase: CLAC_07015.
6. L-Arginine <=> CO2 + Ammonia. Reaction R13308. No gene is listed for this step.

Phenylalanine biosynthesis, chorismate => phenylpyruvate => phenylalanine (module M00024, partly present):
1. Chorismate <=> Prephenate (R01715, EC 5.4.99.5). Catalysed by chorismate mutase: CLAC_02580.
2. Prephenate <=> Phenylpyruvate. Prephenate <=> Phenylpyruvate + H2O + CO2 (R01373, EC 4.2.1.51). Catalysed by prephenate dehydratase: CLAC_12020.
3. Phenylpyruvate <=> L-Phenylalanine. L-Phenylalanine + 2-Oxoglutarate <=> Phenylpyruvate + L-Glutamate (R00694, EC 2.6.1.9). Catalysed by histidinol-phosphate aminotransferase: CLAC_00600, CLAC_07615, CLAC_08290.

Zeaxanthin biosynthesis, lycopene => beta-carotene => zeaxanthin (module M01045, partly present):
1. Lycopene <=> gamma-Carotene (R05341, EC 5.5.1.19). Catalysed by lycopene beta-cyclase: CLAC_06265.
2. gamma-Carotene <=> beta-Carotene (R03824, EC 5.5.1.19). Catalysed by lycopene beta-cyclase: CLAC_06265.
3. beta-Carotene <=> beta-Cryptoxanthin. Reaction R07558. No gene is listed for this step.
4. beta-Cryptoxanthin <=> Zeaxanthin. Reaction R07559. No gene is listed for this step.

Further reactions:
* OPC8-CoA <=> trans-2-Enoyl-OPC8-CoA. OPC8-CoA + FAD <=> trans-2-Enoyl-OPC8-CoA + FADH2 (R07888, EC 1.3.3.6). Catalysed by acyl-CoA oxidase: CLAC_01150.
* OPC6-CoA <=> trans-2-Enoyl-OPC6-CoA. OPC6-CoA + FAD <=> trans-2-Enoyl-OPC6-CoA + FADH2 (R07892, EC 1.3.3.6). Catalysed by acyl-CoA oxidase: CLAC_01150.
* OPC4-CoA <=> trans-2-Enoyl-OPC4-CoA. OPC4-CoA + FAD <=> trans-2-Enoyl-OPC4-CoA + FADH2 (R07896, EC 1.3.3.6). Catalysed by acyl-CoA oxidase: CLAC_01150.
* 2-Phosphoglycolate <=> Glycolate. 2-Phosphoglycolate + H2O <=> Glycolate + Orthophosphate (R01334, EC 3.1.3.18). Catalysed by phosphoglycolate phosphatase: CLAC_08295.
* Glycolate + Oxygen <=> Glyoxylate + Hydrogen peroxide (R00475, EC 1.1.3.15). Catalysed by glycolate dehydrogenase FAD-linked subunit: CLAC_08715.
* Hydrogen peroxide <=> Oxygen. 2 Hydrogen peroxide <=> Oxygen + 2 H2O (R00009, EC 1.11.1.6). Catalysed by catalase: CLAC_00925.
* Glycine <=> L-Serine. 5,10-Methylenetetrahydrofolate + Glycine + H2O <=> Tetrahydrofolate + L-Serine (R00945, EC 2.1.2.1). Catalysed by glycine hydroxymethyltransferase: CLAC_08895.
* Glycine <=> Ammonia. Glycine + Tetrahydrofolate + NAD+ <=> 5,10-Methylenetetrahydrofolate + Ammonia + CO2 + NADH + H+ (R01221, EC 1.4.1.27). Catalysed by dihydrolipoyl dehydrogenase: CLAC_01215; glycine cleavage system T protein (aminomethyltransferase): CLAC_09940.
* 2-Methoxy-6-all-trans-polyprenyl-1,4-benzoquinol <=> 5-Methoxy-2-methyl-3-(all-trans-polyprenyl)benzene-1,4-diol. S-Adenosyl-L-methionine + 2-Methoxy-6-all-trans-polyprenyl-1,4-benzoquinol <=> S-Adenosyl-L-homocysteine + 5-Methoxy-2-methyl-3-(all-trans-polyprenyl)benzene-1,4-diol (R09737, EC 2.1.1.201). Catalysed by demethylmenaquinone methyltransferase / 2-methoxy-6-polyprenyl-1,4-benzoquinol methylase: CLAC_01690.
* D-Fructose 6-phosphate <=> D-Mannose 6-phosphate. D-Mannose 6-phosphate <=> D-Fructose 6-phosphate (R00772, EC 5.3.1.8). Catalysed by mannose-6-phosphate isomerase: CLAC_02790.
* D-Mannose 6-phosphate <=> D-Mannose 1-phosphate (R01818, EC 5.4.2.8). Catalysed by phosphomannomutase: CLAC_00440, manB (CLAC_02780).
* D-Mannose 1-phosphate <=> GDP-mannose. GTP + D-Mannose 1-phosphate <=> Diphosphate + GDP-mannose (R00885, EC 2.7.7.13). Catalysed by mannose-1-phosphate guanylyltransferase: CLAC_02760.
* Anthraniloyl-CoA <=> 2-Methylquinolin-4-ol. Anthraniloyl-CoA + 2 Malonyl-CoA <=> 2-Methylquinolin-4-ol + 3 CO2 + 3 CoA (R12049, EC 2.3.1.-). Catalysed by acyl carrier protein: CLAC_08335.
* Indoleglycerol phosphate <=> Indole. Indoleglycerol phosphate <=> Indole + D-Glyceraldehyde 3-phosphate (R02340, EC 4.2.1.20). Catalysed by tryptophan synthase alpha chain: CLAC_07540; tryptophan synthase beta chain: CLAC_07545.
* L-Methionine <=> S-Adenosyl-L-methionine. Orthophosphate + Diphosphate + S-Adenosyl-L-methionine <=> ATP + L-Methionine + H2O (R00177, EC 2.5.1.6). Catalysed by S-adenosylmethionine synthetase: CLAC_06075.
* O-Phospho-L-serine <=> N-[(2S)-2-Amino-2-carboxyethyl]-L-glutamate. O-Phospho-L-serine + L-Glutamate <=> N-[(2S)-2-Amino-2-carboxyethyl]-L-glutamate + Orthophosphate (R11705, EC 2.5.1.140). Catalysed by N-(2-amino-2-carboxyethyl)-L-glutamate synthase: CLAC_11355.
* delta-Carotene <=> alpha-Carotene (R06962, EC 5.5.1.19). Catalysed by lycopene beta-cyclase: CLAC_06265.
* Fe-coproporphyrin III <=> Heme. Fe-coproporphyrin III + 2 S-Adenosyl-L-methionine <=> Heme + 2 CO2 + 2 5'-Deoxyadenosine + 2 L-Methionine (R12002, EC 1.3.98.6). Catalysed by AdoMet-dependent heme synthase: CLAC_03590.
* Fe-coproporphyrin III <=> Heme. Fe-coproporphyrin III + 2 Hydrogen peroxide <=> Heme + 2 CO2 + 4 H2O (R11522, EC 1.3.98.5). Catalysed by hydrogen peroxide-dependent heme synthase: CLAC_05755.
* L-Arogenate <=> L-Phenylalanine. L-Arogenate <=> L-Phenylalanine + H2O + CO2 (R00691, EC 4.2.1.51). Catalysed by prephenate dehydratase: CLAC_12020.
* trans,trans-Farnesyl diphosphate <=> di-trans,poly-cis-Undecaprenyl diphosphate. trans,trans-Farnesyl diphosphate + 8 Isopentenyl diphosphate <=> di-trans,poly-cis-Undecaprenyl diphosphate + 8 Diphosphate (R06447, EC 2.5.1.31). Catalysed by undecaprenyl diphosphate synthase: CLAC_08510.
